Primary bile acid biosynthesis in Lacticaseibacillus pantheris DSM 15945 = JCM 12539 = NBRC 106106
Subsystem of Lactobacillus pantheris DSM 15945 = JCM 12539 = NBRC 106106 (Tjmoutinho/Lactobacillus), a genome-scale metabolic model of Lacticaseibacillus pantheris DSM 15945 = JCM 12539 = NBRC 106106. It holds 4 reactions and 1 gene.
The model file names no subsystems; reactions are grouped by the subsystem or pathway that their identifiers have in BiGG, VMH, KEGG or MetaCyc, so a group may be only a fragment of its pathway.

- H2O + Taurochenodeoxycholate <-> Taurine + Chenodiol in the cytosol. chenodeoxycholoyltaurine amidohydrolase (EC 3.5.1.24, 3.5.1.74), encoded by 1423783_._4_._peg_._1603.
- H2O + Taurocholate <-> Taurine + Cholate in the cytosol. Taurocholate amidohydrolase (EC 3.5.1.24), encoded by 1423783_._4_._peg_._1603.
- H2O + Glycocholate <-> Glycine + Cholate in the cytosol. Glycocholate amidohydrolase (EC 3.5.1.24), encoded by 1423783_._4_._peg_._1603.
- H2O + Glycochenodeoxycholate <-> Glycine + Chenodiol in the cytosol. Glycochenodeoxycholate amidohydrolase (EC 3.5.1.24), encoded by 1423783_._4_._peg_._1603.